Galactose metabolism in Clostridioides difficile M68
Subsystem of 699037.5 (emmamglass/PATHGENN), a genome-scale metabolic model of Clostridioides difficile M68. It holds 14 reactions and 41 genes.
The model file names no subsystems; reactions are grouped by the subsystem or pathway that their identifiers have in BiGG, VMH, KEGG or MetaCyc, so a group may be only a fragment of its pathway.
The model names genes by KEGG entries, such as str:Sterm_3457. These are probably homologs, not this organism's own genes.

1. Protein-N(pai)-phosphohistidine:sugar N(pai)-phosphotransferase (rxn15459_c), EC 2.7.1.69
   beta-Lactose + Protein N-pros-phosphohistidine ⇌ Lactose-6-phosphate + Protein histidine  (cytosol)
   Genes: str:Sterm_3457 or ssch:LH95_06740 or sgo:SGO_1513 or sll:SLITO_v1c06890 or cbv:U729_2187 or lalw:BTM29_10595 or cia:BEN51_10670 or csb:CLSA_c41100 or str:Sterm_3458 or sri:SELR_04240 or erm:EYR00_14535 or sscu:CEP64_06360 or lfm:LF20184_07460 or cac:CA_C2965 or roc:HF520_11835

2. Protein-N(pai)-phosphohistidine:sugar N(pai)-phosphotransferase (rxn06934_c), EC 2.7.1.69
   Dulcose + Protein N-pros-phosphohistidine ⇌ Galactitol 1-phosphate + Protein histidine  (cytosol)
   Genes: toc:Toce_1446 or cdf:CD630_00430 or cdc:CD196_0043 or cdf:CD630_23270 or cdf:CD630_10830 or cdf:CD630_23260 or cdf:CD630_22800 or cdf:CD630_00410 or cdc:CD196_2168 or cdf:CD630_22820 or cdc:CD196_2136

3. Protein-N(pai)-phosphohistidine:N-Acetyl-D-galactosamine N(pai)-phosphotransferase (rxn15728_c), EC 2.7.1.69
   N-Acetyl-beta-D-galactosamine + Protein N-pros-phosphohistidine ⇌ N-Acetyl-D-galactosamine 6-phosphate + Protein histidine  (cytosol)
   Genes: stea:C0679_02715 or arf:AR1Y2_0555

4. Lactose galactohydrolase (rxn35560_c), EC 3.2.1.108
   H2O + beta-Lactose ⇌ beta D-Galactose + ALPHA-D-GLUCOSE  (cytosol)
   Genes: mbas:ALGA_0699

5. Sucrose Alpha-Glucohydrolase (rxn33488_c), EC 3.2.1.10, 3.2.1.20, 3.2.1.26
   H2O + Sucrose ⇌ D-Fructose + ALPHA-D-GLUCOSE  (cytosol)
   Genes: bif:N288_07385 or cdc:CD196_1725 or cdc:CD196_0424

6. Stachyose Fructohydrolase (rxn33560_c), EC 3.2.1.26
   Stachyose + H2O ⇌ Manninotriose + D-Fructose  (cytosol)
   Genes: cdc:CD196_1725

7. Raffinose Fructohydrolase (rxn31954_c), EC 3.2.1.26
   Melitose + H2O ⇌ Melibiose + D-Fructose  (cytosol)
   Genes: cdc:CD196_1725

8. ATP:D-tagatose-6-phosphate 1-phosphotransferase (rxn33087_c), EC 2.7.1.11, 2.7.1.144, 2.7.1.56
   D-Tagatose 6-phosphate + ATP ⇌ D-Tagatose 1,6-biphosphate + ADP + H+  (cytosol)
   Genes: cdf:CD630_34510 or cdf:CD630_33950 or cdf:CD630_31100 or pdc:CDIF630_03359

9. CTP:D-Tagatose 6-phosphate 1-phosphotransferase (rxn32803_c), EC 2.7.1.11
   CTP + D-Tagatose 6-phosphate ⇌ H+ + CDP + D-Tagatose 1,6-biphosphate  (cytosol)
   Genes: cdf:CD630_33950 or pdc:CDIF630_03359

10. ITP:D-Tagatose 6-phosphate 1-phosphotransferase (rxn32571_c), EC 2.7.1.11
   ITP + D-Tagatose 6-phosphate ⇌ IDP + H+ + D-Tagatose 1,6-biphosphate  (cytosol)
   Genes: cdf:CD630_33950 or pdc:CDIF630_03359

11. UTP:D-Tagatose 6-phosphate 1-phosphotransferase (rxn32492_c), EC 2.7.1.11
   UTP + D-Tagatose 6-phosphate ⇌ UDP + H+ + D-Tagatose 1,6-biphosphate  (cytosol)
   Genes: cdf:CD630_33950 or pdc:CDIF630_03359

12. D-Tagatose 1,6-Bisphosphate D-Glyceraldehyde-3-Phosphate-Lyase (Glycerone-Phosphate-Forming) (rxn00787_c), EC 4.1.2.40
   D-Tagatose 1,6-biphosphate ⇌ Glycerone-phosphate + Glyceraldehyde3-phosphate  (cytosol)
   Genes: lgo:JCM16774_0618 or cdc:CD196_3224 or cdf:CD630_30740

13. 4-epimerase (rxn38829_c), EC 5.1.3.2
   UDP-glucose ⇌ UDP-galactose  (cytosol)
   Genes: cdc:CD196_2555

14. UDPglucose:alpha-D-galactose-1-phosphate uridylyltransferase (rxn00701_c), EC 2.7.7.12
   D-Galactose 1-phosphate + UDP-glucose ⇌ UDP-galactose + Glucose-1-phosphate  (cytosol)
   Genes: cdc:CD196_1203

Genes: str:Sterm_3457, ssch:LH95_06740, sgo:SGO_1513, sll:SLITO_v1c06890, cbv:U729_2187, lalw:BTM29_10595, cia:BEN51_10670, csb:CLSA_c41100, str:Sterm_3458, sri:SELR_04240, erm:EYR00_14535, sscu:CEP64_06360, lfm:LF20184_07460, cac:CA_C2965, roc:HF520_11835, toc:Toce_1446, cdf:CD630_00430, cdc:CD196_0043, cdf:CD630_23270, cdf:CD630_10830, cdf:CD630_23260, cdf:CD630_22800, cdf:CD630_00410, cdc:CD196_2168, cdf:CD630_22820, cdc:CD196_2136, mbas:ALGA_0699, cdf:CD630_34510, cdf:CD630_33950, cdf:CD630_31100, pdc:CDIF630_03359, lgo:JCM16774_0618, cdc:CD196_3224, cdf:CD630_30740, bif:N288_07385, cdc:CD196_1725, cdc:CD196_0424, stea:C0679_02715, arf:AR1Y2_0555, cdc:CD196_2555, cdc:CD196_1203